One subsystem of Lactobacillus reuteri TD1 (Tjmoutinho/Lactobacillus), a genome-scale metabolic model of Limosilactobacillus reuteri TD1: 7 reactions and 10 genes.
The model file names no subsystems; reactions are grouped by the subsystem or pathway that their identifiers have in BiGG, VMH, KEGG or MetaCyc, so a group may be only a fragment of its pathway.

reaction | equation | compartment | EC | gene rule | PMID
dTTP:alpha-D-glucose-1-phosphate thymidylyltransferase | Glucose-1-phosphate + TTP <=> PPi + dTDPglucose | cytosol | 2.7.7.24 | 1358027_._3_._peg_._1439 | -
dTDPglucose 4,6-hydro-lyase | dTDPglucose => H2O + dTDP-4-oxo-6-deoxy-D-glucose | cytosol | 4.2.1.46 | 1358027_._3_._peg_._1101 or 1358027_._3_._peg_._1437 | -
dTDP-4-dehydro-6-deoxy-D-glucose 3,5-epimerase | dTDP-4-oxo-6-deoxy-D-glucose <=> dTDP-4-oxo-L-rhamnose | cytosol | 5.1.3.13 | 1358027_._3_._peg_._1438 | -
dTDP-6-deoxy-L-mannose:NADP+ 4-oxidoreductase | NADP + dTDP-rhamnose <=> NADPH + H+ + dTDP-4-oxo-L-rhamnose | cytosol | 1.1.1.133 | (1358027_._3_._peg_._1100 or 1358027_._3_._peg_._1436) or (1358027_._3_._peg_._1100 or 1358027_._3_._peg_._1436) | -
1D-myo-Inositol 3-phosphate phosphohydrolase | H2O + Inositol 3-phosphate => Phosphate + L-Inositol | cytosol | 3.1.3.25 | 1358027_._3_._peg_._661 | -
ATP:streptomycin 6-phosphotransferase | ATP + Streptomycin <=> ADP + Streptomycin 6-phosphate | cytosol | 2.7.1.72 | 1358027_._3_._peg_._1381 or 1358027_._3_._peg_._1570 | -
ATP:D-glucose 6-phosphotransferase | ATP + D-Glucose <=> ADP + H+ + D-glucose-6-phosphate | cytosol | 2.7.1.1, 2.7.1.2 | 1358027_._3_._peg_._1292 | -

Genes: 1358027_._3_._peg_._1438, 1358027_._3_._peg_._1101, 1358027_._3_._peg_._1437, 1358027_._3_._peg_._1439, 1358027_._3_._peg_._661, 1358027_._3_._peg_._1381, 1358027_._3_._peg_._1570, 1358027_._3_._peg_._1292, 1358027_._3_._peg_._1100, 1358027_._3_._peg_._1436

Subsystem: Streptomycin biosynthesis